Biotin metabolism in Yarrowia lipolytica
Subsystem of v4.1.2 (Halion1/dFBA-Y.lipo), a genome-scale metabolic model of Yarrowia lipolytica. It holds 11 reactions and 12 genes.

reaction | equation | compartment | EC | gene rule | PMID
acetyl-CoA carboxylase, reaction | acetyl-CoA + ATP + bicarbonate -> ADP + H+ + malonyl-CoA + phosphate | cytoplasm | 6.3.4.14 | YALI0E30591g and YALI0C11407g | -
adenosylmethionine-8-amino-7-oxononanoate transaminase | S-adenosyl-L-methionine + 8-amino-7-oxononanoate <-> 7,8-diaminononanoate + S-adenosyl-4-methylthio-2-oxobutanoate | cytoplasm | 2.6.1.62 | YALI0A08734g or YALI0C05709g | -
dethiobiotin synthase | ATP + CO2 + 7,8-diaminononanoate <-> ADP + dethiobiotin + 3 H+ + phosphate | cytoplasm | 6.3.3.3 | YALIUNK1 | -
biotin synthase | dethiobiotin + polysulphur <-> biotin + 2 H+ | cytoplasm | 2.8.1.6 | YALI0D15400g | -
biotin-[acetyl-CoA-carboxylase] ligase | ATP + biotin + H+ -> biotinyl-5'-AMP + diphosphate | cytoplasm | 6.3.4.-, 6.3.4.10, 6.3.4.11, 6.3.4.15, 6.3.4.9 | YALI0E30591g | 9688262
B-ketoacyl-ACP synthase (acetoacetyl-ACP) | acetyl-ACP + carboxyacetyl-ACP + H+ -> CO2 + ACP1 + acetoacetyl-ACP | mitochondrion | 2.3.1.41 | (YALI0F30679g and YALI0D14850g) or (YALI0F30679g and YALI0D24629g) | 8412701
3-oxoacyl-ACP reductase (3-hydroxybutanoyl-ACP) | H+ + NADPH + acetoacetyl-ACP -> NADP(+) + 3-hydroxybutanoyl-ACP | mitochondrion | 1.1.1.100 | YALI0C19965g or YALI0D05929g or YALI0F29975g | 9388293
B-ketoacyl-ACP synthase (3-oxo-hexanoyl-ACP) | carboxyacetyl-ACP + H+ + butanoyl-ACP -> CO2 + ACP1 + 3-oxo-hexanoyl-ACP | mitochondrion | 2.3.1.41 | (YALI0F30679g and YALI0D14850g) or (YALI0F30679g and YALI0D24629g) | 8412701
3-oxoacyl-ACP reductase (3-hydroxyhexanoyl-ACP) | H+ + NADPH + 3-oxo-hexanoyl-ACP -> NADP(+) + 3-hydroxyhexanoyl-ACP | mitochondrion | 1.1.1.100 | YALI0C19965g or YALI0D05929g or YALI0F29975g | 9388293
B-ketoacyl-ACP synthase (3-oxo-octanoyl-ACP) | carboxyacetyl-ACP + H+ + hexanoyl-ACP -> CO2 + ACP1 + 3-oxo-octanoyl-ACP | mitochondrion | 2.3.1.41 | (YALI0F30679g and YALI0D14850g) or (YALI0F30679g and YALI0D24629g) | 8412701
3-oxoacyl-ACP reductase (3-hydroxyoctanoyl-ACP) | H+ + NADPH + 3-oxo-octanoyl-ACP -> NADP(+) + 3-hydroxyoctanoyl-ACP | mitochondrion | 1.1.1.100 | YALI0C19965g or YALI0D05929g or YALI0F29975g | 9388293